Valine, leucine and isoleucine biosynthesis in an organism or community that the file does not name
Subsystem of Ochrobactrum_SEED_model (davidarturolr/BCOM4102), a genome-scale metabolic model of an organism or community that the file does not name. It holds 5 reactions and 2 genes.
The model file names no subsystems; reactions are grouped by the subsystem or pathway that their identifiers have in BiGG, VMH, KEGG or MetaCyc, so a group may be only a fragment of its pathway.

- 3-Isopropylmalate <=> H2O + 2-Isopropylmaleate in the cytosol_0. 3-Isopropylmalate hydro-lyase (EC 4.2.1.33), encoded by fig|6666666.757263.peg.1198 or (fig|6666666.757263.peg.1198 and unknown gene).
- 2-Isopropylmalate <=> H2O + 2-Isopropylmaleate in the cytosol_0. 2-Isopropylmalate hydro-lyase (EC 4.2.1.33), encoded by fig|6666666.757263.peg.1198 or (unknown gene and fig|6666666.757263.peg.1198).
- NAD + 3-Isopropylmalate <=> NADH + H+ + 2-isopropyl-3-oxosuccinate in the cytosol_0. 3-Isopropylmalate:NAD+ oxidoreductase (EC 1.1.1.85), encoded by fig|6666666.757263.peg.1205 or fig|6666666.757263.peg.1205.
- H+ + 2-isopropyl-3-oxosuccinate => CO2 + 4MOP in the cytosol_0. 2-Oxo-4-methyl-3-carboxypentanoate decarboxylation, encoded by fig|6666666.757263.peg.1205.
- NADH + CO2 + 2-Oxobutyrate <=> NAD + D-erythro-3-Methylmalate in the cytosol_0. 2R 3S 3 methylmalate NAD plus oxidoreductase (EC 1.1.1.85), encoded by fig|6666666.757263.peg.1205.